One subsystem of SRR9274978.asm1 (Gibbons-Lab/2021_microbiome_course_data), a genome-scale metabolic model of an organism or community that the file does not name: 18 reactions and 11 genes.
The model file names no subsystems; reactions are grouped by the subsystem or pathway that their identifiers have in BiGG, VMH, KEGG or MetaCyc, so a group may be only a fragment of its pathway.

reaction | equation | compartment | EC | gene rule | PMID
2 4 dienoyl CoA reductase | 2 trans 4 cis decadienoyl CoA + H+ + NADPH => Trans-Dec-2-enoyl-CoA + NADP+ | cytosol | - | k141_103_40 | -
Linoleoyl-CoA hydrolase (18:2(9Z,12Z)) | H2O + Linoleic coenzyme A => CoA + H+ + Linoleic acid (all cis C18:2) n-6 | cytosol | 3.1.2.2 | k141_108_60 | -
Fatty acid  CoA ligase  tetradecenoate | ATP + CoA + Tetradecenoate (n-C14:1) => AMP + Diphosphate + Tetradecenoyl-CoA (n-C14:1CoA) | cytosol | 6.2.1.3 | k141_105_89 or k141_108_396 or k141_108_448 or k141_108_453 | -
Palmitoyl Coenzyme A Hydrolase | H2O + Vaccenyl coenzyme A => CoA + H+ + Vaccenic acid | cytosol | - | k141_108_60 | -
Malonyl-CoA Decarboxylase cytoplasmic | H+ + Malonyl CoA => Acetyl-CoA + CO2 | cytosol | 4.1.1.9 | k141_104_271 and k141_104_272 | -
Fatty acid synthase  n C80   lumped reaction | Acetyl-CoA + 8 H+ + 3 Malonyl CoA + 6 NADPH => 3 CO2 + 4 CoA + 2 H2O + 6 NADP+ + Octanoate (n-C8:0) | cytosol | 2.3.1.85 | (k141_100_12 and k141_19_1) or (k141_115_1 and k141_19_1) | -
Fatty acid synthase  n C100 | 3 H+ + Malonyl CoA + 2 NADPH + Octanoate (n-C8:0) => CO2 + CoA + Decanoate (n-C10:0) + H2O + 2 NADP+ | cytosol | 2.3.1.85 | (k141_100_12 and k141_19_1) or (k141_115_1 and k141_19_1) | -
Fatty acid synthase  n C120 | Decanoate (n-C10:0) + 3 H+ + Malonyl CoA + 2 NADPH => CO2 + CoA + Dodecanoate (n-C12:0) + H2O + 2 NADP+ | cytosol | 2.3.1.85 | (k141_100_12 and k141_19_1) or (k141_115_1 and k141_19_1) | -
Fatty acid synthase  n C140 | Dodecanoate (n-C12:0) + 3 H+ + Malonyl CoA + 2 NADPH => CO2 + CoA + H2O + 2 NADP+ + Tetradecanoate (n-C14:0) | cytosol | 2.3.1.85 | (k141_100_12 and k141_19_1) or (k141_115_1 and k141_19_1) | -
Fatty acid synthase  n C160 | 3 H+ + Malonyl CoA + 2 NADPH + Tetradecanoate (n-C14:0) => CO2 + CoA + H2O + Hexadecanoate (n-C16:0) + 2 NADP+ | cytosol | 2.3.1.85 | (k141_100_12 and k141_19_1) or (k141_115_1 and k141_19_1) | -
Fatty acid synthase  n C180 | 3 H+ + Hexadecanoate (n-C16:0) + Malonyl CoA + 2 NADPH => CO2 + CoA + H2O + 2 NADP+ + Octadecanoate (n-C18:0) | cytosol | 2.3.1.85 | (k141_100_12 and k141_19_1) or (k141_115_1 and k141_19_1) | -
Fatty acid oxidation (octadecanoate) | ATP + 9 CoA + 8 FAD + 8 H2O + 8 NAD+ + Octadecanoate (n-C18:0) => 9 Acetyl-CoA + AMP + 8 FADH2 + 8 H+ + 8 NADH + Diphosphate | cytosol | - | - | -
Fatty acid synthase  n C181 | 4 H+ + Hexadecanoate (n-C16:0) + Malonyl CoA + 3 NADPH + O2 => CO2 + CoA + 3 H2O + 3 NADP+ + Octadecenoate (n-C18:1) | cytosol | - | k141_100_12 and k141_19_1 | -
Fatty acid synthase  n C161 | 4 H+ + Malonyl CoA + 3 NADPH + O2 + Tetradecanoate (n-C14:0) => CO2 + CoA + 3 H2O + Hexadecenoate (n-C16:1) + 3 NADP+ | cytosol | - | k141_100_12 and k141_19_1 | -
FAO11 | ATP + 8 CoA + 6 FAD + 7 H2O + Hexadecenoate (n-C16:1) + 7 NAD+ => 8 Acetyl-CoA + AMP + 6 FADH2 + 7 H+ + 7 NADH + Diphosphate | cytosol | - | - | -
Long-Chain-Fatty-Acid Coenzyme A Ligase | ATP + CoA + Dodecanoate (n-C12:0) => AMP + Dodecanoyl-CoA (n-C12:0CoA) + Diphosphate | cytosol | - | k141_105_89 or k141_108_396 or k141_108_453 | -
Fatty acid CoA thioesterase  heptanoate | H2O + Heptanoyl-COA => CoA + H+ + Heptanoate | cytosol | - | k141_108_60 | -
Acyl-CoA synthetase (7:0) | ATP + CoA + Heptanoate => AMP + Heptanoyl-COA + Diphosphate | cytosol | - | k141_105_89 or k141_108_448 | -

Genes: k141_103_40, k141_108_60, k141_105_89, k141_108_396, k141_108_448, k141_108_453, k141_100_12, k141_19_1, k141_115_1, k141_104_271, k141_104_272

Subsystem: Fatty Acid Metabolism